One subsystem of KBase model GCF_000190435.1, a genome-scale metabolic model of Sphaerochaeta globosa str. Buddy: 7 reactions and 4 genes.
The model file names no subsystems; reactions are grouped by the subsystem or pathway that their identifiers have in BiGG, VMH, KEGG or MetaCyc, so a group may be only a fragment of its pathway.

- H2O + Bactoprenyl diphosphate => Phosphate + 2 H+ + Undecaprenylphosphate in the cytosol. Undecaprenyl-diphosphate phosphohydrolase (EC 3.6.1.27), encoded by SPIBUDDY_RS09120. KEGG R05627.
- Undecaprenylphosphate + UDPMurAc(oyl-L-Ala-D-gamma-Glu-L-Lys-D-Ala-D-Ala) <=> UMP + MurAc(oyl-L-Ala-D-gamma-Glu-L-Lys-D-Ala-D-Ala)-diphospho- undecaprenol in the cytosol. UDPMurAc(oyl-L-Ala-D-gamma-Glu-L-Lys-D-Ala-D-Ala):undecaprenyl-phosphate phospho-N-acetylmuramoyl-pentapeptide-transferase (EC 2.7.8.13), encoded by SPIBUDDY_RS06425. KEGG R05629.
- Undecaprenylphosphate + UDP-N-acetylmuramoyl-L-alanyl-D-glutamyl-6-carboxy-L-lysyl-D-alanyl- D-alanine <=> UMP + Undecaprenyl-diphospho-N-acetylmuramoyl-L-alanyl-D-glutamyl-meso-2-6-diaminopimeloyl-D-alanyl-D-alanine in the cytosol. UDP-N-acetylmuramoyl-L-alanyl-gamma-D-glutamyl-meso-2,6-diaminopimeloyl-D-alanyl-D-alanine:undecaprenyl-phosphate phospho-N-acetylmuramoyl-pentapeptide-transferase (EC 2.7.8.13), encoded by SPIBUDDY_RS06425. KEGG R05630.
- UDP-N-acetylglucosamine + Undecaprenyl-diphospho-N-acetylmuramoyl-L-alanyl-D-glutamyl-meso-2-6-diaminopimeloyl-D-alanyl-D-alanine <=> UDP + Undecaprenyl-diphospho-N-acetylmuramoyl--N-acetylglucosamine-L-ala-D-glu-meso-2-6-diaminopimeloyl-D-ala-D-ala in the cytosol. UDP-N-acetyl-D-glucosamine:undecaprenyl-diphospho-N-acetylmuramoyl-L-alanyl-gamma-D-glutamyl-meso-2,6-diaminopimeloyl-D-alanyl-D-alanine 4-beta-N-acetylglucosaminlytransferase (EC 2.4.1.227), encoded by SPIBUDDY_RS06500. KEGG R05032.
- ATP + NH3 + Undecaprenyl-diphospho-N-acetylmuramoyl--N-acetylglucosamine-L-ala-D-glu-meso-2-6-diaminopimeloyl-D-ala-D-ala => ADP + Phosphate + H+ + Undecaprenyl-diphospho-N-acetylmuramoyl-(N-acetylglucosamine)-L-alanyl-D-glutaminyl-meso-2,6-diaminopimeloyl-D-alanyl-D-alanine in the cytosol. Undecaprenyl-diphospho-N-acetylmuramoyl-(N-acetylglucosamine)- (EC 6.3.1.2), encoded by SPIBUDDY_RS00545.
- UDP-N-acetylglucosamine + MurAc(oyl-L-Ala-D-gamma-Glu-L-Lys-D-Ala-D-Ala)-diphospho- undecaprenol <=> UDP + Undecaprenyl-diphospho-N-acetylmuramoyl-(N-acetylglucosamine)-L-alanyl-gamma-D-glutamyl-L-lysyl-D-alanyl-D-alanine in the cytosol. UDP-N-acetyl-D-glucosamine:N-acetyl-alpha-D-muramyl(oyl-L-Ala-gamma-D-Glu-L-Lys-D-Ala-D-Ala)-diphosphoundecaprenol 4-beta-N-acetylglucosaminlytransferase (EC 2.4.1.227), encoded by SPIBUDDY_RS06500. KEGG R05662.
- ATP + NH3 + Undecaprenyl-diphospho-N-acetylmuramoyl-(N-acetylglucosamine)-L-alanyl-gamma-D-glutamyl-L-lysyl-D-alanyl-D-alanine => ADP + Phosphate + H+ + Undecaprenyl-diphospho-N-acetylmuramoyl-(N-acetylglucosamine)-L-alanyl-D-isoglutaminyl-L-lysyl-D-alanyl-D-alanine in the cytosol. Undecaprenyl-diphospho-N-acetylmuramoyl-(N-acetylglucosamine)-L-alanyl-gamma-D-glutamyl-L-lysyl-D-alanyl-D-alanine:ammonia ligase (ADP-forming) (EC 6.3.5.-), encoded by SPIBUDDY_RS00545. KEGG R05030.

Subsystem: Peptidoglycan biosynthesis